Path2Models BMID000000142652: Valine, leucine and isoleucine degradation
Organism: Helicobacter pylori (strain F16)
9 reactions and 12 genes.
The model assigns no subsystems; reactions are grouped by the KEGG pathway of their KEGG reaction, so a group may be only a fragment of its pathway. Arrows are two-way because the pipeline did not curate directions.

1. succinyl-CoA:acetoacetate CoA-transferase, EC 2.8.3.5
   acetoacetate + succinyl-CoA(5-) ⇌ acetoacetyl-CoA(4-) + succinate(2-)  (intracellular)
   Genes: HPF16_0703 or HPF16_0704

2. Acetyl-CoA:acetyl-CoA C-acetyltransferase, EC 2.3.1.16, 2.3.1.9
   CoA + acetoacetyl-CoA(4-) ⇌ 2 acetyl-CoA(4-)  (intracellular)
   Genes: HPF16_0702

3. L-Isoleucine:oxygen oxidoreductase (deaminating), EC 1.4.3.2
   H2O + L-isoleucine zwitterion + dioxygen ⇌ NH4(+) + hydrogen peroxide + (S)-3-methyl-2-oxovalerate  (intracellular)
   Genes: HPF16_1364

4. L-Isoleucine:2-oxoglutarate aminotransferase, EC 2.6.1.42, 2.6.1.67
   2-oxoglutarate + L-isoleucine zwitterion ⇌ (S)-3-methyl-2-oxovalerate + L-glutamate  (intracellular)
   Genes: HPF16_1364

5. L-Valine:2-oxoglutarate aminotransferase, EC 2.6.1.42, 2.6.1.6
   3-methyl-2-oxobutanoate + L-glutamate ⇌ L-valine zwitterion + 2-oxoglutarate  (intracellular)
   Genes: HPF16_1364

6. L-Leucine:2-oxoglutarate aminotransferase, EC 2.6.1.42, 2.6.1.6, 2.6.1.67
   4-methyl-2-oxopentanoate + L-glutamate ⇌ L-leucine zwitterion + 2-oxoglutarate  (intracellular)
   Genes: HPF16_1364

7. L-leucine:NAD+ oxidoreductase (deaminating), EC 1.4.1.9
   H(+) + NADH(2-) + NH4(+) + 4-methyl-2-oxopentanoate ⇌ L-leucine zwitterion + H2O + NAD(+)  (intracellular)
   Genes: HPF16_1364

8. L-Valine:NAD+ oxidoreductase(deaminating), EC 1.4.1.23, 1.4.1.9
   H(+) + NADH(2-) + NH4(+) + 3-methyl-2-oxobutanoate ⇌ L-valine zwitterion + H2O + NAD(+)  (intracellular)
   Genes: HPF16_1364

9. enzyme N6-(dihydrolipoyl)lysine:NAD+ oxidoreductase, EC 1.8.1.4
   H(+) + NADH(2-) + Enzyme N6-(lipoyl)lysine ⇌ dihydrolipoylprotein + NAD(+)  (intracellular)
   Genes: HPF16_0767 or HPF16_0768 or HPF16_0769 or HPF16_0770 or HPF16_1051 or HPF16_1052 or HPF16_1053 or HPF16_1054

Genes: HPF16_0702, HPF16_0703, HPF16_0704, HPF16_1364, HPF16_0767, HPF16_0768, HPF16_0769, HPF16_0770, HPF16_1051, HPF16_1052, HPF16_1053, HPF16_1054